Flagellar assembly - Mesorhizobium sp. AR10
KEGG pathway mesu02040
Organism: Mesorhizobium sp. AR10 (Prokaryotes > Bacteria > Alphaproteobacteria > Mesorhizobium)
Genes are placed on KEGG's reference pathway by orthology. The organism may not use every step.
Only part of this genome's gene assignments is listed here.
Class: Cellular Processes > Cell motility

[Genes]
* flgB (LHFGNBLO_002309): flagellar basal-body rod protein FlgB [K02387]
* flgC (LHFGNBLO_002308): flagellar basal-body rod protein FlgC [K02388]
* flgD (LHFGNBLO_002285): flagellar basal-body rod modification protein FlgD [K02389]
* flgF (LHFGNBLO_002313): flagellar basal-body rod protein FlgF [K02391]
* flgG (LHFGNBLO_002306): flagellar basal-body rod protein FlgG [K02392]
* LHFGNBLO_002302: flagellar basal body L-ring protein FlgH [K02393]
* flgK (LHFGNBLO_002289): flagellar hook-associated protein 1 [K02396]
* flhA (LHFGNBLO_002279): flagellar biosynthesis protein FlhA [K02400]
* flhB (LHFGNBLO_002319): flagellar biosynthesis protein FlhB [K02401]
* LHFGNBLO_002298: flagellin [K02406]
* fliE (LHFGNBLO_002307): flagellar hook-basal body complex protein FliE [K02408]
* fliF (LHFGNBLO_002297): flagellar M-ring protein FliF [K02409]
* fliG (LHFGNBLO_002318): flagellar motor switch protein FliG [K02410]
* fliI (LHFGNBLO_002312): flagellum-specific ATP synthase [K02412; EC 7.4.2.8]
* fliN (LHFGNBLO_002317): flagellar motor switch protein FliN [K02417]
* fliP (LHFGNBLO_002300): flagellar biosynthesis protein FliP [K02419]
* fliQ (LHFGNBLO_002284): flagellar biosynthesis protein FliQ [K02420]
* fliR (LHFGNBLO_002278): flagellar biosynthesis protein FliR [K02421]
* motA (LHFGNBLO_002315): chemotaxis protein MotA [K02556]
* rpoD (LHFGNBLO_002690): RNA polymerase primary sigma factor [K03086]
* rpoN (LHFGNBLO_001973): RNA polymerase sigma-54 factor [K03092]
* rpoN (LHFGNBLO_006404): RNA polymerase sigma-54 factor [K03092]
* LHFGNBLO_002294: chemotaxis protein MotC [K10564]
* LHFGNBLO_002293: flagellar hook-length control protein FliK [K10565]
